One subsystem of blankName (QuantitativeBiology/ai-hackathon-humangem), a genome-scale metabolic model of Homo sapiens: 10 reactions and 4 genes.

reaction | equation | compartment | EC | gene rule | PMID
superoxide:superoxide oxidoreductase | 2 H+ + 2 O2- -> H2O2 + O2 | cytosol | 1.15.1.1 | SOD3 or SOD2 or SOD1 | 17603022, 6240978, 7876265
hydrogen-peroxide:hydrogen-peroxide oxidoreductase | 2 H2O2 -> 2 H2O + O2 | cytosol | 1.11.1.6 | CAT | 12054464, 1657986
hydrogen-peroxide:hydrogen-peroxide oxidoreductase | 2 H2O2 -> 2 H2O + O2 | mitochondria | 1.11.1.6 | CAT | 12054464, 1657986
bilirubin-glucuronoside:bilirubin-glucuronoside D-glucuronosyltransferase | bilirubin + bilirubin-bisglucuronoside -> 2 bilirubin-monoglucuronoside | endoplasmic reticulum | 2.4.1.95 | - | -
MAR06608 | hydroxide <-> hydroxyl radical | cytosol | - | - | -
superoxide:superoxide oxidoreductase | 2 H+ + 2 O2- -> H2O2 + O2 | extracellular | 1.15.1.1 | SOD3 | -
superoxide:superoxide oxidoreductase | 2 H+ + 2 O2- -> H2O2 + O2 | mitochondria | 1.15.1.1 | SOD2 | -
superoxide:superoxide oxidoreductase | 2 H+ + 2 O2- -> H2O2 + O2 | nucleus | 1.15.1.1 | SOD1 | -
superoxide:superoxide oxidoreductase | 2 H+ + 2 O2- -> H2O2 + O2 | peroxisome | 1.15.1.1 | SOD1 | -
Catalase | 2 H2O2 -> 2 H2O + O2 | endoplasmic reticulum | - | - | -

Subsystem: ROS detoxification